Fatty acid oxidation in Streptococcus agalactiae SS1218
Subsystem of AGORA2 Streptococcus agalactiae SS1218, a genome-scale metabolic model of Streptococcus agalactiae SS1218, version 2.01. It holds 8 reactions and 4 genes.

reaction | equation | compartment | EC | gene rule | PMID
acetyl-CoA C-acyltransferase (butanoyl-CoA) (r) | Acetyl-CoA + Butanoyl-CoA <-> 3-Oxohexanoyl-CoA + Coenzyme A | cytosol | 2.3.1.16 | QZ03_RS02330 or QZ03_RS02330 | -
acetyl-CoA C-acyltransferase (hexanoyl-CoA) (r) | Acetyl-CoA + Hexanoyl-CoA (n-C6:0CoA) <-> 3-Oxooctanoyl-CoA + Coenzyme A | cytosol | 2.3.1.16 | QZ03_RS02330 | -
acetyl-CoA C-acyltransferase (octanoyl-CoA) (r) | Acetyl-CoA + Octanoyl-CoA (n-C8:0CoA) <-> 3-Oxodecanoyl-CoA + Coenzyme A | cytosol | 2.3.1.16 | QZ03_RS02330 | -
acetyl-CoA C-acyltransferase (decanoyl-CoA) (r) | Acetyl-CoA + Decanoyl-CoA (n-C10:0CoA) <-> 3-Oxododecanoyl-CoA + Coenzyme A | cytosol | 2.3.1.16 | QZ03_RS02330 | -
acetyl-CoA C-acyltransferase (dodecanoyl-CoA) (r) | Acetyl-CoA + Dodecanoyl-CoA (n-C12:0CoA) <-> 3-Oxotetradecanoyl-CoA + Coenzyme A | cytosol | 2.3.1.16 | QZ03_RS02330 | -
acetyl-CoA C-acyltransferase (tetradecanoyl-CoA) (r) | Acetyl-CoA + Tetradecanoyl-CoA (n-C14:0CoA) <-> 3-oxopalmitoyl-CoA(4-) + Coenzyme A | cytosol | 2.3.1.16 | QZ03_RS02330 | -
Acetyl Coenzyme A Acp Transacylase | acyl carrier protein + Acetyl-CoA <-> Acetyl-ACP + Coenzyme A | cytosol | 2.3.1.38 | QZ03_RS00530 and QZ03_RS00505 | -
Malonyl Coenzyme A-Acp Transacylase | acyl carrier protein + Malonyl-CoA <-> Coenzyme A + Malonyl-[acyl-carrier protein] | cytosol | 2.3.1.85 | QZ03_RS00520 | -

Genes: QZ03_RS02330, QZ03_RS00530, QZ03_RS00505, QZ03_RS00520